Fatty acid degradation regulons | Unsaturated Fatty Acid Metabolism | Carbonate Biomineralization | n-Phenylalkanoic acid degradation | Biotin biosynthesis in an organism or community that the file does not name
Subsystem of iLca334_548 (Fxe/biomodels), a genome-scale metabolic model of an organism or community that the file does not name. It holds 10 reactions and 1 gene.

1. FACOAL140(ISO) (rxn05247), EC 6.2.1.3
   ATP + CoA + H+ + fa1 => PPi + AMP + fa1coa  (cytoplasm)
   Genes: peg2387

2. FACOAL150(anteiso) (rxn05248), EC 6.2.1.3
   ATP + CoA + H+ + fa4 => PPi + AMP + fa4coa  (cytoplasm)
   Genes: peg2387

3. FACOAL150(ISO) (rxn05249), EC 6.2.1.3
   ATP + CoA + H+ + fa3 => PPi + AMP + fa3coa  (cytoplasm)
   Genes: peg2387

4. FACOAL160(ISO) (rxn05250), EC 6.2.1.3
   ATP + CoA + H+ + fa6 => PPi + AMP + fa6coa  (cytoplasm)
   Genes: peg2387

5. FACOAL170(anteiso) (rxn05251), EC 6.2.1.3
   ATP + CoA + H+ + fa12 => PPi + AMP + fa12coa  (cytoplasm)
   Genes: peg2387

6. FACOAL170(ISO) (rxn05252), EC 6.2.1.3
   ATP + CoA + H+ + fa11 => PPi + AMP + fa11coa  (cytoplasm)
   Genes: peg2387

7. fatty-acid--CoA ligase (tetradecanoate) (rxn05736), EC 6.2.1.3
   ATP + CoA + H+ + Myristic acid => PPi + AMP + Myristoyl-CoA  (cytoplasm)
   Genes: peg2387

8. fatty-acid--CoA ligase (octadecenoate) (rxn09448)
   ATP + CoA + H+ + octadecenoate => PPi + AMP + Octadecenoyl-CoA  (cytoplasm)
   Genes: peg2387

9. fatty-acid--CoA ligase (octadecanoate) (rxn09449), EC 6.2.1.3
   ATP + CoA + H+ + ocdca => PPi + AMP + strcoa  (cytoplasm)
   Genes: peg2387

10. fatty-acid--CoA ligase (hexadecenoate), peroxisomal (rxn09450)
   ATP + CoA + H+ + hexadecenoate => PPi + AMP + Hexadecenoyl-CoA  (cytoplasm)
   Genes: peg2387